Valine, leucine and isoleucine biosynthesis - Proteus sp. NMG38-2
KEGG pathway pron00290
Organism: Proteus sp. NMG38-2 (Prokaryotes > Bacteria > Enterobacteria > Proteus)
The steps and any description are KEGG's general ones. This genome's genes are matched to them by orthology.
Only part of this genome's gene assignments is listed here.
Class: Metabolism > Amino acid metabolism

## Valine/isoleucine biosynthesis, pyruvate => valine / 2-oxobutanoate => isoleucine (module M00019, complete in this genome)
1. Pyruvate => (S)-2-Acetolactate. (S)-2-Acetolactate + CO2 <=> 2 Pyruvate (R00226, EC 2.2.1.6). Catalysed by acetolactate synthase I/III small subunit: ilvN (LG402_01970); acetolactate synthase II small subunit: ilvM (LG402_00910).
2. (S)-2-Acetolactate <=> 3-Hydroxy-3-methyl-2-oxobutanoic acid (R05071, EC 1.1.1.86). Catalysed by ketol-acid reductoisomerase: ilvC (LG402_00935).
3. 3-Hydroxy-3-methyl-2-oxobutanoic acid <=> (R)-2,3-Dihydroxy-3-methylbutanoate. (R)-2,3-Dihydroxy-3-methylbutanoate + NADP+ <=> 3-Hydroxy-3-methyl-2-oxobutanoic acid + NADPH + H+ (R04440, EC 1.1.1.86). Catalysed by ketol-acid reductoisomerase: ilvC.
- Alternative to steps 2-3: (S)-2-Acetolactate => (R)-2,3-Dihydroxy-3-methylbutanoate. (R)-2,3-Dihydroxy-3-methylbutanoate + NADP+ <=> (S)-2-Acetolactate + NADPH + H+ (R04439, EC 1.1.1.86). Catalysed by ketol-acid reductoisomerase: ilvC.
4. (R)-2,3-Dihydroxy-3-methylbutanoate => 3-Methyl-2-oxobutanoic acid. (R)-2,3-Dihydroxy-3-methylbutanoate <=> 3-Methyl-2-oxobutanoic acid + H2O (R04441, EC 4.2.1.9). Catalysed by dihydroxy-acid dehydratase: ilvD (LG402_00920).
5. 3-Methyl-2-oxobutanoic acid => L-Valine. L-Valine + 2-Oxoglutarate <=> 3-Methyl-2-oxobutanoic acid + L-Glutamate (R01214, EC 2.6.1.42). Catalysed by branched-chain amino acid aminotransferase: LG402_00915.
6. New starting compound: 2-Oxobutanoate => (S)-2-Aceto-2-hydroxybutanoate. Pyruvate + 2-Oxobutanoate <=> (S)-2-Aceto-2-hydroxybutanoate + CO2 (R08648, EC 2.2.1.6). Catalysed by acetolactate synthase I/III small subunit: ilvN; acetolactate synthase II small subunit: ilvM.
7. (S)-2-Aceto-2-hydroxybutanoate <=> (R)-3-Hydroxy-3-methyl-2-oxopentanoate (R05069, EC 1.1.1.86). Catalysed by ketol-acid reductoisomerase: ilvC.
8. (R)-3-Hydroxy-3-methyl-2-oxopentanoate <=> (R)-2,3-Dihydroxy-3-methylpentanoate. (R)-2,3-Dihydroxy-3-methylpentanoate + NADP+ <=> (R)-3-Hydroxy-3-methyl-2-oxopentanoate + NADPH + H+ (R05068, EC 1.1.1.86). Catalysed by ketol-acid reductoisomerase: ilvC.
9. (R)-2,3-Dihydroxy-3-methylpentanoate => (S)-3-Methyl-2-oxopentanoic acid. (R)-2,3-Dihydroxy-3-methylpentanoate <=> (S)-3-Methyl-2-oxopentanoic acid + H2O (R05070, EC 4.2.1.9). Catalysed by dihydroxy-acid dehydratase: ilvD.
10. (S)-3-Methyl-2-oxopentanoic acid => L-Isoleucine. L-Isoleucine + 2-Oxoglutarate <=> (S)-3-Methyl-2-oxopentanoic acid + L-Glutamate (R02199, EC 2.6.1.42). Catalysed by branched-chain amino acid aminotransferase: LG402_00915.

## Leucine biosynthesis, 2-oxoisovalerate => 2-oxoisocaproate (module M00432, complete in this genome)
1. 3-Methyl-2-oxobutanoic acid + Acetyl-CoA => alpha-Isopropylmalate. alpha-Isopropylmalate + CoA <=> Acetyl-CoA + 3-Methyl-2-oxobutanoic acid + H2O (R01213, EC 2.3.3.13). Catalysed by 2-isopropylmalate synthase: leuA (LG402_14985).
2. alpha-Isopropylmalate <=> (2R,3S)-3-Isopropylmalate. alpha-Isopropylmalate <=> 2-Isopropylmaleate + H2O (R03968, EC 4.2.1.33). Catalysed by 3-isopropylmalate/(R)-2-methylmalate dehydratase large subunit: leuC (LG402_14995); 3-isopropylmalate/(R)-2-methylmalate dehydratase small subunit: leuD (LG402_15000). Then: (2R,3S)-3-Isopropylmalate <=> 2-Isopropylmaleate + H2O (R04001, EC 4.2.1.33). Catalysed by 3-isopropylmalate/(R)-2-methylmalate dehydratase large subunit: leuC; 3-isopropylmalate/(R)-2-methylmalate dehydratase small subunit: leuD.
3. (2R,3S)-3-Isopropylmalate => 4-Methyl-2-oxopentanoate. (2R,3S)-3-Isopropylmalate + NAD+ <=> (2S)-2-Isopropyl-3-oxosuccinate + NADH + H+ (R04426, EC 1.1.1.85). Catalysed by 3-isopropylmalate dehydrogenase: leuB (LG402_14990). Then: 4-Methyl-2-oxopentanoate + CO2 <=> (2S)-2-Isopropyl-3-oxosuccinate (R01652). Non-enzymatic.

## Isoleucine biosynthesis, pyruvate => 2-oxobutanoate (module M00535, partly present)
1. Pyruvate => (R)-2-Methylmalate. Reaction R07399.
2. (R)-2-Methylmalate => 2-Methylmaleate. (R)-2-Methylmalate <=> 2-Methylmaleate + H2O (R03896, EC 4.2.1.35). Catalysed by 3-isopropylmalate/(R)-2-methylmalate dehydratase large subunit: leuC; 3-isopropylmalate/(R)-2-methylmalate dehydratase small subunit: leuD.
3. 2-Methylmaleate => D-erythro-3-Methylmalate. 2-Methylmaleate + H2O <=> D-erythro-3-Methylmalate (R03898, EC 4.2.1.35). Catalysed by 3-isopropylmalate/(R)-2-methylmalate dehydratase large subunit: leuC; 3-isopropylmalate/(R)-2-methylmalate dehydratase small subunit: leuD.
4. D-erythro-3-Methylmalate => 2-Oxobutanoate. 2-Oxobutanoate + CO2 + NADH + H+ <=> D-erythro-3-Methylmalate + NAD+ (R00994, EC 1.1.1.85). Catalysed by 3-isopropylmalate dehydrogenase: leuB.

## Further reactions
- L-Threonine => 2-Oxobutanoate. L-Threonine <=> 2-Oxobutanoate + Ammonia (R00996, EC 4.3.1.19). Catalysed by threonine dehydratase: ilvA (LG402_00925).
- 3-Methyl-2-oxobutanoic acid <=> L-Valine. L-Valine + Pyruvate <=> 3-Methyl-2-oxobutanoic acid + L-Alanine (R01215, EC 2.6.1.66). Catalysed by alanine-synthesizing transaminase: LG402_13260.
- L-Leucine <=> 4-Methyl-2-oxopentanoate. L-Leucine + 2-Oxoglutarate <=> 4-Methyl-2-oxopentanoate + L-Glutamate (R01090, EC 2.6.1.42). Catalysed by branched-chain amino acid aminotransferase: LG402_00915.

## Modules complete in this genome
- Valine/isoleucine biosynthesis, pyruvate => valine / 2-oxobutanoate => isoleucine (M00019)
- Isoleucine biosynthesis, threonine => 2-oxobutanoate => isoleucine (M00570)
- Leucine biosynthesis, 2-oxoisovalerate => 2-oxoisocaproate (M00432)
